A KEGG organism pathway
Organism: Escherichia coli P12b (Prokaryotes > Bacteria > Enterobacteria > Escherichia)
Genes are placed on KEGG's reference pathway by orthology. The organism may not use every step.

Reaction sequence 1:
1. Pyruvate + Thiamin diphosphate => 2-(alpha-Hydroxyethyl)thiamine diphosphate. Pyruvate + Thiamin diphosphate <=> 2-(alpha-Hydroxyethyl)thiamine diphosphate + CO2 (R00014, EC 1.2.4.1). Catalysed by pyruvate dehydrogenase E1 component: aceE (P12B_c0103).
2. 2-(alpha-Hydroxyethyl)thiamine diphosphate + Enzyme N6-(lipoyl)lysine <=> [Dihydrolipoyllysine-residue acetyltransferase] S-acetyldihydrolipoyllysine + Thiamin diphosphate (R03270, EC 1.2.4.1). Catalysed by pyruvate dehydrogenase E1 component: aceE.
3. [Dihydrolipoyllysine-residue acetyltransferase] S-acetyldihydrolipoyllysine <=> Acetyl-CoA + Enzyme N6-(dihydrolipoyl)lysine. Acetyl-CoA + Enzyme N6-(dihydrolipoyl)lysine <=> CoA + [Dihydrolipoyllysine-residue acetyltransferase] S-acetyldihydrolipoyllysine (R02569, EC 2.3.1.12). Catalysed by pyruvate dehydrogenase E2 component (dihydrolipoyllysine-residue acetyltransferase): aceF (P12B_c0104).
Alternative to steps 1-3: Pyruvate => Acetyl-CoA. Pyruvate + CoA + NAD+ <=> Acetyl-CoA + CO2 + NADH + H+ (R00209, EC 1.2.1.104). Catalysed by pyruvate dehydrogenase E1 component: aceE; dihydrolipoyl dehydrogenase: lpdA (P12B_c0105); pyruvate dehydrogenase E2 component (dihydrolipoyllysine-residue acetyltransferase): aceF. Alternatively: 2 Reduced ferredoxin + Acetyl-CoA + CO2 + 2 H+ <=> 2 Oxidized ferredoxin + Pyruvate + CoA (R01196, EC 1.2.7.1). Catalysed by pyruvate-ferredoxin/flavodoxin oxidoreductase: ydbK (P12B_c1747). Alternatively: Pyruvate + CoA + Oxidized flavodoxin <=> Acetyl-CoA + CO2 + Reduced flavodoxin (R10866, EC 1.2.8.1). Catalysed by pyruvate-ferredoxin/flavodoxin oxidoreductase: ydbK.
4. Enzyme N6-(dihydrolipoyl)lysine <=> Enzyme N6-(lipoyl)lysine. Enzyme N6-(dihydrolipoyl)lysine + NAD+ <=> Enzyme N6-(lipoyl)lysine + NADH + H+ (R07618, EC 1.8.1.4). Catalysed by dihydrolipoyl dehydrogenase: lpdA.

Reaction sequence 2:
1. Acetyl-CoA <=> Acetyl phosphate. Acetyl-CoA + Orthophosphate <=> CoA + Acetyl phosphate (R00230, EC 2.3.1.8). Catalysed by phosphotransacetylase: eutI (P12B_c2560); phosphate acetyltransferase: P12B_c2391.
2. Acetyl phosphate <=> Acetate. ATP + Acetate <=> ADP + Acetyl phosphate (R00315, EC 2.7.2.1). Catalysed by acetate kinase: ackA (P12B_c2390).

Reaction sequence 3:
1. Phosphoenolpyruvate + CO2 => Oxaloacetate. Orthophosphate + Oxaloacetate <=> H2O + Phosphoenolpyruvate + CO2 (R00345, EC 4.1.1.31). Catalysed by phosphoenolpyruvate carboxylase: P12B_c4077.
2. Oxaloacetate <=> (S)-Malate. (S)-Malate + NAD+ <=> Oxaloacetate + NADH + H+ (R00342, EC 1.1.1.37). Catalysed by malate dehydrogenase: P12B_c3348.

Further reactions:
(S)-Malate <=> Pyruvate + CO2. (S)-Malate + NADP+ <=> Pyruvate + CO2 + NADPH + H+ (R00216, EC 1.1.1.40). Catalysed by malate dehydrogenase (oxaloacetate-decarboxylating)(NADP+): maeB (P12B_c2565).
Pyruvate <=> Phosphoenolpyruvate. ATP + Pyruvate + H2O <=> AMP + Phosphoenolpyruvate + Orthophosphate (R00199, EC 2.7.9.2). Catalysed by pyruvate, water dikinase: ppsA (P12B_c1381).
Phosphoenolpyruvate => Pyruvate. ATP + Pyruvate <=> ADP + Phosphoenolpyruvate (R00200, EC 2.7.1.40). Catalysed by pyruvate kinase: pykA (P12B_c1231), pykF (P12B_c1406).
Acetyl phosphate => Acetate. Acetyl phosphate + H2O <=> Acetate + Orthophosphate (R00317, EC 3.6.1.7). Catalysed by acylphosphatase: yccX (P12B_c0955).
Acetyl-CoA + Formate <=> Pyruvate. Acetyl-CoA + Formate <=> CoA + Pyruvate (R00212, EC 2.3.1.54). Catalysed by formate C-acetyltransferase: pflB (P12B_c0889), tdcE (P12B_c3230).
Acetate <=> Acetyl adenylate. ATP + Acetate <=> Diphosphate + Acetyl adenylate (R00316, EC 6.2.1.1). Catalysed by acetyl-CoA synthetase: acsA (P12B_c4178).
Acetyl adenylate <=> Acetyl-CoA. Acetyl adenylate + CoA <=> AMP + Acetyl-CoA (R00236, EC 6.2.1.1). Catalysed by acetyl-CoA synthetase: acsA.
Acetyl-CoA => Acetoacetyl-CoA. 2 Acetyl-CoA <=> CoA + Acetoacetyl-CoA (R00238, EC 2.3.1.9). Catalysed by acetyl-CoA C-acetyltransferase: yqeF (P12B_c2936), atoB (P12B_c2317).
Acetyl-CoA => (S)-Malate. (S)-Malate + CoA <=> Acetyl-CoA + H2O + Glyoxylate (R00472, EC 2.3.3.9). Catalysed by malate synthase: aceB (P12B_c4121).
(S)-Malate <=> Pyruvate. (S)-Malate + NAD+ <=> Pyruvate + CO2 + NADH + H+ (R00214, EC 1.1.1.38). Catalysed by malate dehydrogenase (oxaloacetate-decarboxylating): maeA (P12B_c1650).
Pyruvate => Acetate. Pyruvate + Ubiquinone + H2O <=> Acetate + Ubiquinol + CO2 (R03145, EC 1.2.5.1). Catalysed by pyruvate dehydrogenase (quinone): poxB (P12B_c0856).
Acetyl-CoA => Malonyl-CoA. ATP + Acetyl-CoA + HCO3- <=> ADP + Orthophosphate + Malonyl-CoA (R00742, EC 6.4.1.2). Catalysed by acetyl-CoA carboxylase, biotin carboxylase subunit: accC (P12B_c3366); acetyl-CoA carboxylase carboxyl transferase subunit alpha: accA (P12B_c0173); acetyl-CoA carboxylase carboxyl transferase subunit beta: accD (P12B_c2409); acetyl-CoA carboxylase biotin carboxyl carrier protein: accB (P12B_c3365).
Acetyl-CoA <=> Acetate. Acetyl-CoA + Propanoate <=> Acetate + Propanoyl-CoA (R00928, EC 2.8.3.1). Catalysed by propionate CoA-transferase: P12B_c4307.
Acetyl-CoA => alpha-Isopropylmalate. alpha-Isopropylmalate + CoA <=> Acetyl-CoA + 3-Methyl-2-oxobutanoic acid + H2O (R01213, EC 2.3.3.13). Catalysed by 2-isopropylmalate synthase: leuA (P12B_c0068).
Pyruvate <=> (R)-Lactate. (R)-Lactate + Quinone <=> Pyruvate + Hydroquinone (R11591, EC 1.1.5.12). Catalysed by D-lactate dehydrogenase (quinone): P12B_c2230.
(R)-Lactate <=> Pyruvate. (R)-Lactate + NAD+ <=> Pyruvate + NADH + H+ (R00704, EC 1.1.1.28). Catalysed by D-lactate dehydrogenase (quinone): P12B_c2230; D-lactate dehydrogenase: ldhA (P12B_c1745).
Oxaloacetate <=> Phosphoenolpyruvate. ATP + Oxaloacetate <=> ADP + Phosphoenolpyruvate + CO2 (R00341, EC 4.1.1.49). Catalysed by phosphoenolpyruvate carboxykinase (ATP): pckA (P12B_c3502).
Phosphoenolpyruvate => Pyruvate. Nucleoside triphosphate + Pyruvate <=> NDP + Phosphoenolpyruvate (R02320, EC 2.7.1.40). Catalysed by pyruvate kinase: pykA, pykF.
(S)-Malate <=> Fumarate. (S)-Malate <=> Fumarate + H2O (R01082, EC 4.2.1.2). Catalysed by fumarate hydratase, class I: fumA (P12B_c1472), fumB (P12B_c4225); fumarate hydratase, class II: fumC (P12B_c1473); fumarate hydratase E: P12B_c3022.
Fumarate => Succinate. Quinone + Succinate <=> Hydroquinone + Fumarate (R02164, EC 1.3.5.1). Catalysed by succinate dehydrogenase flavoprotein subunit: frdA (P12B_c4253); succinate dehydrogenase iron-sulfur subunit: frdB (P12B_c4252); succinate dehydrogenase subunit C: frdC (P12B_c4251); succinate dehydrogenase subunit D: frdD (P12B_c4250).
(S)-Malate <=> Oxaloacetate. (S)-Malate + FAD <=> Oxaloacetate + FADH2 (R01257, EC 1.1.5.4). Catalysed by malate dehydrogenase (quinone): yojH (P12B_c2301).
(S)-Lactate => Pyruvate. (S)-Lactate + 2 Ferricytochrome c <=> Pyruvate + 2 Ferrocytochrome c + 2 H+ (R00196, EC 1.1.2.3). Catalysed by L-lactate dehydrogenase (cytochrome): lldD (P12B_c3735).
Ethanol <=> Acetaldehyde. Ethanol + NADP+ <=> Acetaldehyde + NADPH + H+ (R00746, EC 1.1.1.2). Catalysed by alcohol/geraniol dehydrogenase (NADP+): yjgB (P12B_c4376); alcohol dehydrogenase (NADP+): yahK (P12B_c0344).
Acetaldehyde <=> Acetyl-CoA. Acetaldehyde + CoA + NAD+ <=> Acetyl-CoA + NADH + H+ (R00228, EC 1.2.1.10). Catalysed by aldehyde dehydrogenase: eutE (P12B_c2557); acetaldehyde dehydrogenase / alcohol dehydrogenase: adhE (P12B_c1899); acetaldehyde dehydrogenase: mhpF (P12B_c0311), mhpF (P12B_c0369).
Acetaldehyde <=> Acetate. Acetaldehyde + NADP+ + H2O <=> Acetate + NADPH + H+ (R00711, EC 1.2.1.-). Catalysed by aldehyde dehydrogenase: aldB (P12B_c3717).
Ethanol <=> Acetaldehyde. Ethanol + NAD+ <=> Acetaldehyde + NADH + H+ (R00754, EC 1.1.1.1). Catalysed by S-(hydroxymethyl)glutathione dehydrogenase / alcohol dehydrogenase: adhC (P12B_c0378); alcohol dehydrogenase: eutG (P12B_c2555); acetaldehyde dehydrogenase / alcohol dehydrogenase: adhE; alcohol dehydrogenase, propanol-preferring: adhP (P12B_c1651); alcohol dehydrogenase: adhB (P12B_c3718).
(R)-S-Lactoylglutathione => (R)-Lactate. (R)-S-Lactoylglutathione + H2O <=> Glutathione + (R)-Lactate (R01736, EC 3.1.2.6). Catalysed by hydroxyacylglutathione hydrolase: gloB (P12B_c0195), P12B_c0914.
(R)-Lactaldehyde <=> Methylglyoxal. (R)-Lactaldehyde + NAD+ <=> Methylglyoxal + NADH + H+ (R02527, EC 1.1.1.79). Catalysed by glyoxylate/hydroxypyruvate reductase: ycdW (P12B_c2075).
Methylglyoxal => Pyruvate. Methylglyoxal + NAD+ + H2O <=> Pyruvate + NADH + H+ (R00203, EC 1.2.1.22). Catalysed by lactaldehyde dehydrogenase / glycolaldehyde dehydrogenase: aldA (P12B_c1711).
(S)-Lactaldehyde => (S)-Lactate. (S)-Lactaldehyde + NAD+ + H2O <=> (S)-Lactate + NADH + H+ (R01446, EC 1.2.1.22). Catalysed by lactaldehyde dehydrogenase / glycolaldehyde dehydrogenase: aldA.
Methylglyoxal => (R)-Lactate. (R)-Lactate <=> Methylglyoxal + H2O (R09796, EC 4.2.1.130). Catalysed by D-lactate dehydratase / protein deglycase: hchA (P12B_c1056).
(R)-S-Lactoylglutathione <=> Methylglyoxal. (R)-S-Lactoylglutathione <=> Glutathione + Methylglyoxal (R02530, EC 4.4.1.5). Catalysed by lactoylglutathione lyase: gloA (P12B_c1430).

Other genes on the map:
tkrA (P12B_c3682): 2-ketogluconate reductase [K00090; EC 1.1.1.79, 1.1.1.81, 1.1.1.215]

This pathway is Pyruvate metabolism - Escherichia coli P12b.
KEGG pathway elp00620
Class: Metabolism > Carbohydrate metabolism

Modules complete in this genome:
Phosphate acetyltransferase-acetate kinase pathway, acetyl-CoA => acetate (M00579)
CAM (Crassulacean acid metabolism), dark (M00168)
Pyruvate oxidation, pyruvate => acetyl-CoA (M00307)
